Reactions with no subsystem in Komagataella phaffii GS115 (part 78 of 129)
Subsystem of modelPP_Amylase (edkerk/pcSecYeastSpecies), a genome-scale metabolic model of Komagataella phaffii GS115. It holds 18092 reactions and 849 genes.

13736. r_PAS_chr3_0783_subunit_degradation
   334 H2O + 334 ATP + PAS_chr3_0783_subunit -> 334 H+ + 334 Phosphate + 3 L-Glutamine + 16 L-Glutamate + 334 ADP + 8 L-Methionine + 20 L-Serine + 13 L-Alanine + 17 L-Aspartate + 18 Glycine + 15 L-Asparagine + 4 L-Arginine + 3 L-Tryptophan + 12 L-Phenylalanine + 21 L-Lysine + 7 L-Tyrosine + 23 L-Threonine + 3 L-Cysteine + 21 L-Leucine + 11 L-Histidine + 16 L-Valine + 15 L-Proline + 12 L-Isoleucine  (cytoplasm)

13737. PAS_chr3_0788 folding into c (PAS_chr3_0788_folding_c)
   PAS_chr3_0788_peptide -> PAS_chr3_0788_folding  (cytoplasm)

13738. PAS_chr3_0788 Misfolding (PAS_chr3_0788_misfold_c)
   PAS_chr3_0788_folding -> PAS_chr3_0788_misfolding  (cytoplasm)

13739. PAS_chr3_0788 Misfolding (PAS_chr3_0788_degradation_misfolding_c)
   PAS_chr3_0788_misfolding -> PAS_chr3_0788_subunit  (cytoplasm)

13740. r_PAS_chr3_0788_subunit_degradation
   291 H2O + 291 ATP + PAS_chr3_0788_subunit -> 291 H+ + 291 Phosphate + 5 L-Glutamine + 12 L-Glutamate + 291 ADP + 7 L-Methionine + 20 L-Serine + 24 L-Alanine + 16 L-Aspartate + 20 Glycine + 5 L-Asparagine + 9 L-Arginine + L-Tryptophan + 10 L-Phenylalanine + 13 L-Lysine + 2 L-Tyrosine + 9 L-Threonine + 3 L-Cysteine + 20 L-Leucine + 14 L-Histidine + 12 L-Valine + 5 L-Proline + 18 L-Isoleucine  (cytoplasm)

13741. PAS_chr3_0821_Post_translation_PSTA_sec_RAC_complex
   PAS_chr3_0821_peptide -> PAS_chr3_0821_translocate_1  (cytoplasm)

13742. PAS_chr3_0821_Post_translation_PSTA_sec_Ssa1_Ydj1_Snl1_complex
   H2O + ATP + PAS_chr3_0821_translocate_1 -> H+ + Phosphate + ADP + PAS_chr3_0821_translocate_2  (cytoplasm)

13743. PAS_chr3_0821_Post_translation_PSTA_sec_SEC61SEC63C_complex
   PAS_chr3_0821_translocate_2 -> PAS_chr3_0821_translocate_3  (cytoplasm)

13744. PAS_chr3_0822_Post_translation_PSTA_sec_RAC_complex
   PAS_chr3_0822_peptide -> PAS_chr3_0822_translocate_1  (cytoplasm)

13745. PAS_chr3_0822_Post_translation_PSTA_sec_Ssa1_Ydj1_Snl1_complex
   H2O + ATP + PAS_chr3_0822_translocate_1 -> H+ + Phosphate + ADP + PAS_chr3_0822_translocate_2  (cytoplasm)

13746. PAS_chr3_0822_Post_translation_PSTA_sec_SEC61SEC63C_complex
   PAS_chr3_0822_translocate_2 -> PAS_chr3_0822_translocate_3  (cytoplasm)

13747. PAS_chr3_0822_ERNG_NG_OSTC_complex ER N-glycosylation (PAS_chr3_0822_ERNG_NG_sec_OSTC_complex)
   3 (Glc)3(GlcNAc)2(Man)9(PP-Dol)1 + PAS_chr3_0822 -> 3 Dolichyl phosphate + PAS_chr3_0822_G3M9  (endoplasmic reticulum)

13748. PAS_chr3_0822_ERNG_FLI_NG_Cwh41p_complex ER Glycan trimming I (PAS_chr3_0822_ERNG_FLI_NG_sec_Cwh41p_complex)
   3 H2O + PAS_chr3_0822_G3M9 -> 3 D-Glucose + PAS_chr3_0822_G2M9  (endoplasmic reticulum)

13749. PAS_chr3_0822_ERNG_FLII_NG_Rot2p_complex ER Glycan trimming II (PAS_chr3_0822_ERNG_FLII_NG_sec_Rot2p_complex)
   3 H2O + PAS_chr3_0822_G2M9 -> 3 D-Glucose + PAS_chr3_0822_G1M9  (endoplasmic reticulum)

13750. PAS_chr3_0822_ERNG_FLIII_NG_Rot2p_complex ER Glycan trimming III (PAS_chr3_0822_ERNG_FLIII_NG_sec_Rot2p_complex)
   3 H2O + PAS_chr3_0822_G1M9 -> 3 D-Glucose + PAS_chr3_0822_M9  (endoplasmic reticulum)

13751. PAS_chr3_0822_ERNG_FLIV_NG_Mns1p_complex ER demanosylation I (PAS_chr3_0822_ERNG_FLIV_NG_sec_Mns1p_complex)
   3 H2O + PAS_chr3_0822_M9 -> 3 D-Mannose + PAS_chr3_0822_M8  (endoplasmic reticulum)

13752. PAS_chr3_0822_M8_COPII_TransM_ERGL1B_sec_Sec12p_Sar1p_Sec23p_Sec24p_Bet1p_Bos1p_complex Pre budding complex forming for soluble proteins (PAS_chr3_0822_COPII_TransM_ERGL1B_sec_Sec12p_Sar1p_Sec23p_Sec24p_Bet1p_Bos1p_complex)
   H2O + GTP + PAS_chr3_0822_M8 -> Phosphate + H+ + GDP + PAS_chr3_0822_M8_COP_coated  (endoplasmic reticulum)

13753. PAS_chr3_0822_M8_COPII_TransM_ERGL1B_sec_Sec12p_Sar1p_Shl23p_Lst1p_Bet1p_Bos1p_complex Pre budding complex forming for soluble proteins (PAS_chr3_0822_COPII_TransM_ERGL1B_sec_Sec12p_Sar1p_Shl23p_Lst1p_Bet1p_Bos1p_complex)
   H2O + GTP + PAS_chr3_0822_M8 -> Phosphate + H+ + GDP + PAS_chr3_0822_M8_COP_coated  (endoplasmic reticulum)

13754. PAS chr3 0822 M9 ERAD misfold sec Kar2p complex (PAS_chr3_0822_misfold_ERAD_sec_Kar2p_complex)
   22 ATP + 22 H2O + PAS_chr3_0822_M9 -> 22 ADP + 22 Phosphate + 22 H+ + PAS_chr3_0822_M9_misf  (endoplasmic reticulum)

13755. PAS chr3 0822 M9 ERAD2B (PAS_chr3_0822_ERAD2B)
   PAS_chr3_0822_M9_misf -> PAS_chr3_0822_M9_misf_G1  (endoplasmic reticulum)

13756. PAS_chr3_0822_M9_ER demanosylation_s_ERAD3A_sec_Mns1p_complex (PAS_chr3_0822_ERAD3A_sec_Mns1p_complex)
   3 H2O + PAS_chr3_0822_M9_misf_G1 -> 3 D-Mannose + PAS_chr3_0822_M9_misf_G2  (endoplasmic reticulum)

13757. PAS_chr3_0822_M9_ERNG_FL_NG_Htm1p_Pdi1P complex ER demanosylation (PAS_chr3_0822_ERAD4A_sec_Mnl1p_Pdi1p_complex)
   3 H2O + PAS_chr3_0822_M9_misf_G2 -> 3 D-Mannose + PAS_chr3_0822_M9_misf_G3  (endoplasmic reticulum)

13758. PAS chr3 0822 M9 GPImisfoldII (PAS_chr3_0822_ERAD5B)
   PAS_chr3_0822_M9_misf_G3 -> PAS_chr3_0822_M9_misf_G4  (endoplasmic reticulum)

13759. PAS_chr3_0822_M9_Survaliancecplx formation of misfoled protein_Yos9p_Hrd3p_Hrd1p_Usa1p_Der1p (PAS_chr3_0822_ERADL_sec_Ubc6p_Ubc7p_Yos9p_Hrd1p_Hrd3p_Der1p_Usa1p_complex)
   PAS_chr3_0822_M9_misf_G4 -> PAS_chr3_0822_M9_misf_G5  (endoplasmic reticulum)

13760. PAS chr3 0822 M9 cycle accumulation (PAS_chr3_0822_cycle_accumulation)
   PAS_chr3_0822_M9_misf -> PAS_chr3_0822_M9_misf2  (endoplasmic reticulum)

13761. PAS chr3 0822 M9 cycle accumulation sec acc kar2p complex (PAS_chr3_0822_cycle_accumulation_sec_acc_Kar2p_complex)
   220 ATP + 220 H2O + PAS_chr3_0822_M9_misf2 -> 220 ADP + 220 Phosphate + 220 H+ + PAS_chr3_0822_M9_misfolding_acc  (endoplasmic reticulum)

13762. PAS_chr3_0826 folding into c (PAS_chr3_0826_folding_c)
   PAS_chr3_0826_peptide -> PAS_chr3_0826_folding  (cytoplasm)

13763. PAS_chr3_0826 Misfolding (PAS_chr3_0826_misfold_c)
   PAS_chr3_0826_folding -> PAS_chr3_0826_misfolding  (cytoplasm)

13764. PAS_chr3_0826 Misfolding (PAS_chr3_0826_degradation_misfolding_c)
   PAS_chr3_0826_misfolding -> PAS_chr3_0826_subunit  (cytoplasm)

13765. r_PAS_chr3_0826_subunit_degradation
   322 H2O + 322 ATP + PAS_chr3_0826_subunit -> 322 H+ + 322 Phosphate + 8 L-Glutamine + 20 L-Glutamate + 322 ADP + 3 L-Methionine + 13 L-Serine + 24 L-Alanine + 20 L-Aspartate + 13 Glycine + 11 L-Asparagine + 14 L-Arginine + 5 L-Tryptophan + 4 L-Phenylalanine + 23 L-Lysine + 8 L-Tyrosine + 10 L-Threonine + 28 L-Leucine + 5 L-Histidine + 13 L-Valine + 12 L-Proline + 15 L-Isoleucine  (cytoplasm)

13766. PAS_chr3_0832 folding into c (PAS_chr3_0832_folding_c)
   PAS_chr3_0832_peptide -> PAS_chr3_0832_folding  (cytoplasm)

13767. PAS_chr3_0832 Misfolding (PAS_chr3_0832_misfold_c)
   PAS_chr3_0832_folding -> PAS_chr3_0832_misfolding  (cytoplasm)

13768. PAS_chr3_0832 Misfolding (PAS_chr3_0832_degradation_misfolding_c)
   PAS_chr3_0832_misfolding -> PAS_chr3_0832_subunit  (cytoplasm)

13769. r_PAS_chr3_0832_subunit_degradation
   919 H2O + 919 ATP + PAS_chr3_0832_subunit -> 919 H+ + 919 Phosphate + 28 L-Glutamine + 45 L-Glutamate + 919 ADP + 13 L-Methionine + 39 L-Serine + 61 L-Alanine + 36 L-Aspartate + 58 Glycine + 28 L-Asparagine + 34 L-Arginine + 9 L-Tryptophan + 30 L-Phenylalanine + 41 L-Lysine + 37 L-Tyrosine + 37 L-Threonine + 9 L-Cysteine + 57 L-Leucine + 19 L-Histidine + 52 L-Valine + 36 L-Proline + 39 L-Isoleucine  (cytoplasm)

13770. PAS_chr3_0834 folding into c (PAS_chr3_0834_folding_c)
   PAS_chr3_0834_peptide -> PAS_chr3_0834_folding  (cytoplasm)

13771. PAS_chr3_0834 Misfolding (PAS_chr3_0834_misfold_c)
   PAS_chr3_0834_folding -> PAS_chr3_0834_misfolding  (cytoplasm)

13772. PAS_chr3_0834 Misfolding (PAS_chr3_0834_degradation_misfolding_c)
   PAS_chr3_0834_misfolding -> PAS_chr3_0834_subunit  (cytoplasm)

13773. r_PAS_chr3_0834_subunit_degradation
   919 H2O + 919 ATP + PAS_chr3_0834_subunit -> 919 H+ + 919 Phosphate + 28 L-Glutamine + 49 L-Glutamate + 919 ADP + 12 L-Methionine + 39 L-Serine + 67 L-Alanine + 33 L-Aspartate + 59 Glycine + 31 L-Asparagine + 32 L-Arginine + 9 L-Tryptophan + 31 L-Phenylalanine + 40 L-Lysine + 37 L-Tyrosine + 32 L-Threonine + 9 L-Cysteine + 59 L-Leucine + 18 L-Histidine + 51 L-Valine + 35 L-Proline + 37 L-Isoleucine  (cytoplasm)

13774. PAS_chr3_0841 folding into c (PAS_chr3_0841_folding_c)
   PAS_chr3_0841_peptide -> PAS_chr3_0841_folding  (cytoplasm)

13775. PAS_chr3_0841 Misfolding (PAS_chr3_0841_misfold_c)
   PAS_chr3_0841_folding -> PAS_chr3_0841_misfolding  (cytoplasm)

13776. PAS_chr3_0841 Misfolding (PAS_chr3_0841_degradation_misfolding_c)
   PAS_chr3_0841_misfolding -> PAS_chr3_0841_subunit  (cytoplasm)

13777. r_PAS_chr3_0841_subunit_degradation
   790 H2O + 790 ATP + PAS_chr3_0841_subunit -> 790 H+ + 790 Phosphate + 14 L-Glutamine + 43 L-Glutamate + 790 ADP + 4 L-Methionine + 49 L-Serine + 57 L-Alanine + 43 L-Aspartate + 54 Glycine + 21 L-Asparagine + 13 L-Arginine + 3 L-Tryptophan + 21 L-Phenylalanine + 55 L-Lysine + 15 L-Tyrosine + 36 L-Threonine + 2 L-Cysteine + 70 L-Leucine + 14 L-Histidine + 39 L-Valine + 16 L-Proline + 40 L-Isoleucine  (cytoplasm)

13778. PAS_chr3_0842 folding into c (PAS_chr3_0842_folding_c)
   PAS_chr3_0842_peptide -> PAS_chr3_0842_folding  (cytoplasm)

13779. PAS_chr3_0842 Misfolding (PAS_chr3_0842_misfold_c)
   PAS_chr3_0842_folding -> PAS_chr3_0842_misfolding  (cytoplasm)

13780. PAS_chr3_0842 Misfolding (PAS_chr3_0842_degradation_misfolding_c)
   PAS_chr3_0842_misfolding -> PAS_chr3_0842_subunit  (cytoplasm)

13781. r_PAS_chr3_0842_subunit_degradation
   718 H2O + 718 ATP + PAS_chr3_0842_subunit -> 718 H+ + 718 Phosphate + 16 L-Glutamine + 35 L-Glutamate + 718 ADP + 8 L-Methionine + 39 L-Serine + 46 L-Alanine + 34 L-Aspartate + 32 Glycine + 24 L-Asparagine + 13 L-Arginine + 6 L-Tryptophan + 23 L-Phenylalanine + 39 L-Lysine + 23 L-Tyrosine + 32 L-Threonine + 9 L-Cysteine + 53 L-Leucine + 19 L-Histidine + 35 L-Valine + 23 L-Proline + 45 L-Isoleucine  (cytoplasm)

13782. PAS_chr3_0843 folding into c (PAS_chr3_0843_folding_c)
   PAS_chr3_0843_peptide -> PAS_chr3_0843_folding  (cytoplasm)

13783. PAS_chr3_0843 Misfolding (PAS_chr3_0843_misfold_c)
   PAS_chr3_0843_folding -> PAS_chr3_0843_misfolding  (cytoplasm)

13784. PAS_chr3_0843 Misfolding (PAS_chr3_0843_degradation_misfolding_c)
   PAS_chr3_0843_misfolding -> PAS_chr3_0843_subunit  (cytoplasm)

13785. r_PAS_chr3_0843_subunit_degradation
   728 H2O + 728 ATP + PAS_chr3_0843_subunit -> 728 H+ + 728 Phosphate + 17 L-Glutamine + 34 L-Glutamate + 728 ADP + 12 L-Methionine + 29 L-Serine + 56 L-Alanine + 33 L-Aspartate + 49 Glycine + 29 L-Asparagine + 24 L-Arginine + L-Tryptophan + 20 L-Phenylalanine + 30 L-Lysine + 17 L-Tyrosine + 42 L-Threonine + 5 L-Cysteine + 36 L-Leucine + 12 L-Histidine + 54 L-Valine + 21 L-Proline + 40 L-Isoleucine  (cytoplasm)

13786. PAS_chr3_0859_Post_translation_PSTA_sec_RAC_complex
   PAS_chr3_0859_peptide -> PAS_chr3_0859_translocate_1  (cytoplasm)

13787. PAS_chr3_0859_Post_translation_PSTA_sec_Ssa1_Ydj1_Snl1_complex
   H2O + ATP + PAS_chr3_0859_translocate_1 -> H+ + Phosphate + ADP + PAS_chr3_0859_translocate_2  (cytoplasm)

13788. PAS_chr3_0859_Post_translation_PSTA_sec_SEC61SEC63C_complex
   PAS_chr3_0859_translocate_2 -> PAS_chr3_0859_translocate_3  (cytoplasm)

13789. PAS_chr3_0867 folding into c (PAS_chr3_0867_folding_c)
   PAS_chr3_0867_peptide -> PAS_chr3_0867_folding  (cytoplasm)

13790. PAS_chr3_0867 Misfolding (PAS_chr3_0867_misfold_c)
   PAS_chr3_0867_folding -> PAS_chr3_0867_misfolding  (cytoplasm)

13791. PAS_chr3_0867 Misfolding (PAS_chr3_0867_degradation_misfolding_c)
   PAS_chr3_0867_misfolding -> PAS_chr3_0867_subunit  (cytoplasm)

13792. r_PAS_chr3_0867_subunit_degradation
   388 H2O + 388 ATP + PAS_chr3_0867_subunit -> 388 H+ + 388 Phosphate + 10 L-Glutamine + 11 L-Glutamate + 388 ADP + 5 L-Methionine + 31 L-Serine + 18 L-Alanine + 19 L-Aspartate + 25 Glycine + 16 L-Asparagine + 3 L-Arginine + 4 L-Tryptophan + 21 L-Phenylalanine + 24 L-Lysine + 18 L-Tyrosine + 16 L-Threonine + 2 L-Cysteine + 26 L-Leucine + 9 L-Histidine + 15 L-Valine + 15 L-Proline + 12 L-Isoleucine  (cytoplasm)

13793. PAS_chr3_0870 folding into c (PAS_chr3_0870_folding_c)
   PAS_chr3_0870_peptide -> PAS_chr3_0870_folding  (cytoplasm)

13794. PAS_chr3_0870 Misfolding (PAS_chr3_0870_misfold_c)
   PAS_chr3_0870_folding -> PAS_chr3_0870_misfolding  (cytoplasm)

13795. PAS_chr3_0870 Misfolding (PAS_chr3_0870_degradation_misfolding_c)
   PAS_chr3_0870_misfolding -> PAS_chr3_0870_subunit  (cytoplasm)

13796. r_PAS_chr3_0870_subunit_degradation
   473 H2O + 473 ATP + PAS_chr3_0870_subunit -> 473 H+ + 473 Phosphate + 5 L-Glutamine + 25 L-Glutamate + 473 ADP + 7 L-Methionine + 20 L-Serine + 22 L-Alanine + 19 L-Aspartate + 28 Glycine + 18 L-Asparagine + 11 L-Arginine + 4 L-Tryptophan + 11 L-Phenylalanine + 29 L-Lysine + 11 L-Tyrosine + 19 L-Threonine + 5 L-Cysteine + 31 L-Leucine + 6 L-Histidine + 41 L-Valine + 23 L-Proline + 30 L-Isoleucine  (cytoplasm)

13797. PAS_chr3_0876 folding into c (PAS_chr3_0876_folding_c)
   PAS_chr3_0876_peptide -> PAS_chr3_0876_folding  (cytoplasm)

13798. PAS_chr3_0876 Misfolding (PAS_chr3_0876_misfold_c)
   PAS_chr3_0876_folding -> PAS_chr3_0876_misfolding  (cytoplasm)

13799. PAS_chr3_0876 Misfolding (PAS_chr3_0876_degradation_misfolding_c)
   PAS_chr3_0876_misfolding -> PAS_chr3_0876_subunit  (cytoplasm)

13800. r_PAS_chr3_0876_subunit_degradation
   499 H2O + 499 ATP + PAS_chr3_0876_subunit -> 499 H+ + 499 Phosphate + 14 L-Glutamine + 22 L-Glutamate + 499 ADP + 6 L-Methionine + 25 L-Serine + 30 L-Alanine + 27 L-Aspartate + 30 Glycine + 7 L-Asparagine + 13 L-Arginine + 4 L-Tryptophan + 13 L-Phenylalanine + 29 L-Lysine + 15 L-Tyrosine + 27 L-Threonine + 5 L-Cysteine + 34 L-Leucine + 14 L-Histidine + 29 L-Valine + 15 L-Proline + 26 L-Isoleucine  (cytoplasm)

13801. PAS_chr3_0881 folding into c (PAS_chr3_0881_folding_c)
   PAS_chr3_0881_peptide -> PAS_chr3_0881_folding  (cytoplasm)

13802. PAS_chr3_0881 Misfolding (PAS_chr3_0881_misfold_c)
   PAS_chr3_0881_folding -> PAS_chr3_0881_misfolding  (cytoplasm)

13803. PAS_chr3_0881 Misfolding (PAS_chr3_0881_degradation_misfolding_c)
   PAS_chr3_0881_misfolding -> PAS_chr3_0881_subunit  (cytoplasm)

13804. r_PAS_chr3_0881_subunit_degradation
   535 H2O + 535 ATP + PAS_chr3_0881_subunit -> 535 H+ + 535 Phosphate + 21 L-Glutamine + 32 L-Glutamate + 535 ADP + 8 L-Methionine + 31 L-Serine + 24 L-Alanine + 30 L-Aspartate + 21 Glycine + 12 L-Asparagine + 32 L-Arginine + 12 L-Phenylalanine + 23 L-Lysine + 10 L-Tyrosine + 20 L-Threonine + 46 L-Leucine + 5 L-Histidine + 29 L-Valine + 20 L-Proline + 37 L-Isoleucine  (cytoplasm)

13805. PAS_chr3_0882_Post_translation_PSTA_sec_RAC_complex
   PAS_chr3_0882_peptide -> PAS_chr3_0882_translocate_1  (cytoplasm)

13806. PAS_chr3_0882_Post_translation_PSTA_sec_Ssa1_Ydj1_Snl1_complex
   H2O + ATP + PAS_chr3_0882_translocate_1 -> H+ + Phosphate + ADP + PAS_chr3_0882_translocate_2  (cytoplasm)

13807. PAS_chr3_0882_Post_translation_PSTA_sec_SEC61SEC63C_complex
   PAS_chr3_0882_translocate_2 -> PAS_chr3_0882_translocate_3  (cytoplasm)

13808. PAS_chr3_0882_ERNG_NG_OSTC_complex ER N-glycosylation (PAS_chr3_0882_ERNG_NG_sec_OSTC_complex)
   2 (Glc)3(GlcNAc)2(Man)9(PP-Dol)1 + PAS_chr3_0882 -> 2 Dolichyl phosphate + PAS_chr3_0882_G3M9  (endoplasmic reticulum)

13809. PAS_chr3_0882_ERNG_FLI_NG_Cwh41p_complex ER Glycan trimming I (PAS_chr3_0882_ERNG_FLI_NG_sec_Cwh41p_complex)
   2 H2O + PAS_chr3_0882_G3M9 -> 2 D-Glucose + PAS_chr3_0882_G2M9  (endoplasmic reticulum)

13810. PAS_chr3_0882_ERNG_FLII_NG_Rot2p_complex ER Glycan trimming II (PAS_chr3_0882_ERNG_FLII_NG_sec_Rot2p_complex)
   2 H2O + PAS_chr3_0882_G2M9 -> 2 D-Glucose + PAS_chr3_0882_G1M9  (endoplasmic reticulum)

13811. PAS_chr3_0882_ERNG_FLIII_NG_Rot2p_complex ER Glycan trimming III (PAS_chr3_0882_ERNG_FLIII_NG_sec_Rot2p_complex)
   2 H2O + PAS_chr3_0882_G1M9 -> 2 D-Glucose + PAS_chr3_0882_M9  (endoplasmic reticulum)

13812. PAS_chr3_0882_ERNG_FLIV_NG_Mns1p_complex ER demanosylation I (PAS_chr3_0882_ERNG_FLIV_NG_sec_Mns1p_complex)
   2 H2O + PAS_chr3_0882_M9 -> 2 D-Mannose + PAS_chr3_0882_M8  (endoplasmic reticulum)

13813. PAS_chr3_0882_M8_COPII_TransM_ERGL1B_sec_Sec12p_Sar1p_Sec23p_Sec24p_Bet1p_Bos1p_complex Pre budding complex forming for soluble proteins (PAS_chr3_0882_COPII_TransM_ERGL1B_sec_Sec12p_Sar1p_Sec23p_Sec24p_Bet1p_Bos1p_complex)
   H2O + GTP + PAS_chr3_0882_M8 -> Phosphate + H+ + GDP + PAS_chr3_0882_M8_COP_coated  (endoplasmic reticulum)

13814. PAS_chr3_0882_M8_COPII_TransM_ERGL1B_sec_Sec12p_Sar1p_Shl23p_Lst1p_Bet1p_Bos1p_complex Pre budding complex forming for soluble proteins (PAS_chr3_0882_COPII_TransM_ERGL1B_sec_Sec12p_Sar1p_Shl23p_Lst1p_Bet1p_Bos1p_complex)
   H2O + GTP + PAS_chr3_0882_M8 -> Phosphate + H+ + GDP + PAS_chr3_0882_M8_COP_coated  (endoplasmic reticulum)

13815. PAS chr3 0882 M9 ERAD misfold sec Kar2p complex (PAS_chr3_0882_misfold_ERAD_sec_Kar2p_complex)
   12 ATP + 12 H2O + PAS_chr3_0882_M9 -> 12 ADP + 12 Phosphate + 12 H+ + PAS_chr3_0882_M9_misf  (endoplasmic reticulum)

13816. PAS chr3 0882 M9 ERAD2B (PAS_chr3_0882_ERAD2B)
   PAS_chr3_0882_M9_misf -> PAS_chr3_0882_M9_misf_G1  (endoplasmic reticulum)

13817. PAS_chr3_0882_M9_ER demanosylation_s_ERAD3A_sec_Mns1p_complex (PAS_chr3_0882_ERAD3A_sec_Mns1p_complex)
   2 H2O + PAS_chr3_0882_M9_misf_G1 -> 2 D-Mannose + PAS_chr3_0882_M9_misf_G2  (endoplasmic reticulum)

13818. PAS_chr3_0882_M9_ERNG_FL_NG_Htm1p_Pdi1P complex ER demanosylation (PAS_chr3_0882_ERAD4A_sec_Mnl1p_Pdi1p_complex)
   2 H2O + PAS_chr3_0882_M9_misf_G2 -> 2 D-Mannose + PAS_chr3_0882_M9_misf_G3  (endoplasmic reticulum)

13819. PAS chr3 0882 M9 GPImisfoldII (PAS_chr3_0882_ERAD5B)
   PAS_chr3_0882_M9_misf_G3 -> PAS_chr3_0882_M9_misf_G4  (endoplasmic reticulum)

13820. PAS chr3 0882 M9 sec Ubc6p Ubc7p Hrd1p Hrd3p Der1p complex (PAS_chr3_0882_ERADM_sec_Ubc6p_Ubc7p_Hrd1p_Hrd3p_Der1p_complex)
   PAS_chr3_0882_M9_misf_G4 -> PAS_chr3_0882_M9_misf_G5  (endoplasmic reticulum)

13821. PAS chr3 0882 M9 ERADM2 sec Ubc6p Ubc7p Doa10p complex (PAS_chr3_0882_ERADM2_sec_Ubc6p_Ubc7p_Doa10p_complex)
   PAS_chr3_0882_M9_misf_G4 -> PAS_chr3_0882_M9_misf_G5  (endoplasmic reticulum)

13822. PAS chr3 0882 M9 cycle accumulation (PAS_chr3_0882_cycle_accumulation)
   PAS_chr3_0882_M9_misf -> PAS_chr3_0882_M9_misf2  (endoplasmic reticulum)

13823. PAS chr3 0882 M9 cycle accumulation sec acc kar2p complex (PAS_chr3_0882_cycle_accumulation_sec_acc_Kar2p_complex)
   120 ATP + 120 H2O + PAS_chr3_0882_M9_misf2 -> 120 ADP + 120 Phosphate + 120 H+ + PAS_chr3_0882_M9_misfolding_acc  (endoplasmic reticulum)

13824. PAS_chr3_0887 folding into c (PAS_chr3_0887_folding_c)
   PAS_chr3_0887_peptide -> PAS_chr3_0887_folding  (cytoplasm)

13825. PAS_chr3_0887 Misfolding (PAS_chr3_0887_misfold_c)
   PAS_chr3_0887_folding -> PAS_chr3_0887_misfolding  (cytoplasm)

13826. PAS_chr3_0887 Misfolding (PAS_chr3_0887_degradation_misfolding_c)
   PAS_chr3_0887_misfolding -> PAS_chr3_0887_subunit  (cytoplasm)

13827. r_PAS_chr3_0887_subunit_degradation
   271 H2O + 271 ATP + PAS_chr3_0887_subunit -> 271 H+ + 271 Phosphate + 9 L-Glutamine + 20 L-Glutamate + 271 ADP + 3 L-Methionine + 10 L-Serine + 17 L-Alanine + 13 L-Aspartate + 9 Glycine + 8 L-Asparagine + 10 L-Arginine + 3 L-Tryptophan + 7 L-Phenylalanine + 19 L-Lysine + 8 L-Tyrosine + 10 L-Threonine + 2 L-Cysteine + 17 L-Leucine + 4 L-Histidine + 11 L-Valine + 8 L-Proline + 22 L-Isoleucine  (cytoplasm)

13828. PAS_chr3_0890 folding into c (PAS_chr3_0890_folding_c)
   PAS_chr3_0890_peptide -> PAS_chr3_0890_folding  (cytoplasm)

13829. PAS_chr3_0890 Misfolding (PAS_chr3_0890_misfold_c)
   PAS_chr3_0890_folding -> PAS_chr3_0890_misfolding  (cytoplasm)

13830. PAS_chr3_0890 Misfolding (PAS_chr3_0890_degradation_misfolding_c)
   PAS_chr3_0890_misfolding -> PAS_chr3_0890_subunit  (cytoplasm)

13831. r_PAS_chr3_0890_subunit_degradation
   578 H2O + 578 ATP + PAS_chr3_0890_subunit -> 578 H+ + 578 Phosphate + 15 L-Glutamine + 27 L-Glutamate + 578 ADP + 12 L-Methionine + 26 L-Serine + 41 L-Alanine + 29 L-Aspartate + 35 Glycine + 16 L-Asparagine + 14 L-Arginine + 4 L-Tryptophan + 19 L-Phenylalanine + 28 L-Lysine + 12 L-Tyrosine + 21 L-Threonine + 10 L-Cysteine + 39 L-Leucine + 13 L-Histidine + 39 L-Valine + 14 L-Proline + 32 L-Isoleucine  (cytoplasm)

13832. PAS_chr3_0891_Post_translation_PSTA_sec_RAC_complex
   PAS_chr3_0891_peptide -> PAS_chr3_0891_translocate_1  (cytoplasm)

13833. PAS_chr3_0891_Post_translation_PSTA_sec_Ssa1_Ydj1_Snl1_complex
   H2O + ATP + PAS_chr3_0891_translocate_1 -> H+ + Phosphate + ADP + PAS_chr3_0891_translocate_2  (cytoplasm)

13834. PAS_chr3_0891_Post_translation_PSTA_sec_SEC61SEC63C_complex
   PAS_chr3_0891_translocate_2 -> PAS_chr3_0891_translocate_3  (cytoplasm)

13835. PAS_chr3_0899 folding into c (PAS_chr3_0899_folding_c)
   PAS_chr3_0899_peptide -> PAS_chr3_0899_folding  (cytoplasm)

13836. PAS_chr3_0899 Misfolding (PAS_chr3_0899_misfold_c)
   PAS_chr3_0899_folding -> PAS_chr3_0899_misfolding  (cytoplasm)

13837. PAS_chr3_0899 Misfolding (PAS_chr3_0899_degradation_misfolding_c)
   PAS_chr3_0899_misfolding -> PAS_chr3_0899_subunit  (cytoplasm)

13838. r_PAS_chr3_0899_subunit_degradation
   460 H2O + 460 ATP + PAS_chr3_0899_subunit -> 460 H+ + 460 Phosphate + 10 L-Glutamine + 21 L-Glutamate + 460 ADP + 5 L-Methionine + 24 L-Serine + 25 L-Alanine + 19 L-Aspartate + 30 Glycine + 12 L-Asparagine + 15 L-Arginine + 2 L-Tryptophan + 9 L-Phenylalanine + 15 L-Lysine + 10 L-Tyrosine + 23 L-Threonine + 5 L-Cysteine + 42 L-Leucine + 8 L-Histidine + 21 L-Valine + 26 L-Proline + 33 L-Isoleucine  (cytoplasm)

13839. PAS_chr3_0907 signal peptide recognition (PAS_chr3_0907_co_translation_TC_sec_SRPC_complex)
   PAS_chr3_0907_peptide -> PAS_chr3_0907_translocate_1  (cytoplasm)

13840. PAS_chr3_0907 signal peptide recognition (PAS_chr3_0907_co_translation_TC_sec_SRC_complex)
   PAS_chr3_0907_translocate_1 -> PAS_chr3_0907_translocate_2  (cytoplasm)

13841. Biding of PAS_chr3_0907-SRPC-SRC to the translocator SEC61C SRCPC and SRC dissociation (PAS_chr3_0907_co_translation_TC_sec_SEC61C_complex)
   2 H2O + 2 GTP + PAS_chr3_0907_translocate_2 -> H+ + 2 Phosphate + 2 GDP + PAS_chr3_0907_translocate_3  (cytoplasm)

13842. Biding of PAS_chr3_0907-SRPC-SRC to the translocator SEC61C alternative SRCPC and SRC dissociation (PAS_chr3_0907_co_translation_TC_sec_SSH1C_complex)
   2 H2O + 2 GTP + PAS_chr3_0907_translocate_2 -> H+ + 2 Phosphate + 2 GDP + PAS_chr3_0907_translocate_3  (cytoplasm)

13843. PAS_chr3_0907_OG_EROG_Pmt2p_Pmt5p_Pmt1p_Pmt6p_Pmt4p_complex ER O-glycosylation (PAS_chr3_0907_OG_EROG_sec_Pmt2p_Pmt5p_Pmt1p_Pmt6p_Pmt4p_complex)
   Dolichyl phosphate D-mannose + PAS_chr3_0907 -> Dolichyl phosphate + PAS_chr3_0907_OG_M1  (endoplasmic reticulum)

13844. PAS chr3 0907 OG M1 ERAD misfold sec Kar2p complex (PAS_chr3_0907_misfold_ERAD_sec_Kar2p_complex)
   2 ATP + 2 H2O + PAS_chr3_0907_OG_M1 -> 2 ADP + 2 Phosphate + 2 H+ + PAS_chr3_0907_OG_M1_misf  (endoplasmic reticulum)

13845. PAS chr3 0907 OG M1 ERAD2B (PAS_chr3_0907_ERAD2B)
   PAS_chr3_0907_OG_M1_misf -> PAS_chr3_0907_OG_M1_misf_G1  (endoplasmic reticulum)

13846. PAS_chr3_0907_OG_M1_ER no real function3 (PAS_chr3_0907_ERAD3B)
   PAS_chr3_0907_OG_M1_misf_G1 -> PAS_chr3_0907_OG_M1_misf_G2  (endoplasmic reticulum)

13847. PAS_chr3_0907_OG_M1_ER no real function4 (PAS_chr3_0907_ERAD4B)
   PAS_chr3_0907_OG_M1_misf_G2 -> PAS_chr3_0907_OG_M1_misf_G3  (endoplasmic reticulum)

13848. PAS chr3 0907 OG M1 GPImisfoldII (PAS_chr3_0907_ERAD5B)
   PAS_chr3_0907_OG_M1_misf_G3 -> PAS_chr3_0907_OG_M1_misf_G4  (endoplasmic reticulum)

13849. PAS_chr3_0907_OG_M1_Survaliancecplx formation of misfoled protein_Yos9p_Hrd3p_Hrd1p_Usa1p_Der1p (PAS_chr3_0907_ERADL_sec_Ubc6p_Ubc7p_Yos9p_Hrd1p_Hrd3p_Der1p_Usa1p_complex)
   PAS_chr3_0907_OG_M1_misf_G4 -> PAS_chr3_0907_OG_M1_misf_G5  (endoplasmic reticulum)

13850. PAS chr3 0907 OG M1 cycle accumulation (PAS_chr3_0907_cycle_accumulation)
   PAS_chr3_0907_OG_M1_misf -> PAS_chr3_0907_OG_M1_misf2  (endoplasmic reticulum)

13851. PAS chr3 0907 OG M1 cycle accumulation sec acc kar2p complex (PAS_chr3_0907_cycle_accumulation_sec_acc_Kar2p_complex)
   20 ATP + 20 H2O + PAS_chr3_0907_OG_M1_misf2 -> 20 ADP + 20 Phosphate + 20 H+ + PAS_chr3_0907_OG_M1_misfolding_acc  (endoplasmic reticulum)

13852. PAS_chr3_0907_OG_M1_COPII_TransM_ERGL1B_sec_Sec12p_Sar1p_Sec23p_Sec24p_Bet1p_Bos1p_complex Pre budding complex forming for soluble proteins (PAS_chr3_0907_COPII_TransM_ERGL1B_sec_Sec12p_Sar1p_Sec23p_Sec24p_Bet1p_Bos1p_complex)
   H2O + GTP + PAS_chr3_0907_OG_M1 -> Phosphate + H+ + GDP + PAS_chr3_0907_OG_M1_COP_coated  (endoplasmic reticulum)

13853. PAS_chr3_0907_OG_M1_COPII_TransM_ERGL1B_sec_Sec12p_Sar1p_Shl23p_Lst1p_Bet1p_Bos1p_complex Pre budding complex forming for soluble proteins (PAS_chr3_0907_COPII_TransM_ERGL1B_sec_Sec12p_Sar1p_Shl23p_Lst1p_Bet1p_Bos1p_complex)
   H2O + GTP + PAS_chr3_0907_OG_M1 -> Phosphate + H+ + GDP + PAS_chr3_0907_OG_M1_COP_coated  (endoplasmic reticulum)

13854. PAS_chr3_0911_Post_translation_PSTA_sec_RAC_complex
   PAS_chr3_0911_peptide -> PAS_chr3_0911_translocate_1  (cytoplasm)

13855. PAS_chr3_0911_Post_translation_PSTA_sec_Ssa1_Ydj1_Snl1_complex
   H2O + ATP + PAS_chr3_0911_translocate_1 -> H+ + Phosphate + ADP + PAS_chr3_0911_translocate_2  (cytoplasm)

13856. PAS_chr3_0911_Post_translation_PSTA_sec_SEC61SEC63C_complex
   PAS_chr3_0911_translocate_2 -> PAS_chr3_0911_translocate_3  (cytoplasm)

13857. PAS_chr3_0911_OG_EROG_Pmt2p_Pmt5p_Pmt1p_Pmt6p_Pmt4p_complex ER O-glycosylation (PAS_chr3_0911_OG_EROG_sec_Pmt2p_Pmt5p_Pmt1p_Pmt6p_Pmt4p_complex)
   Dolichyl phosphate D-mannose + PAS_chr3_0911 -> Dolichyl phosphate + PAS_chr3_0911_OG_M1  (endoplasmic reticulum)

13858. PAS chr3 0911 OG M1 ERAD misfold sec Kar2p complex (PAS_chr3_0911_misfold_ERAD_sec_Kar2p_complex)
   2 ATP + 2 H2O + PAS_chr3_0911_OG_M1 -> 2 ADP + 2 Phosphate + 2 H+ + PAS_chr3_0911_OG_M1_misf  (endoplasmic reticulum)

13859. PAS chr3 0911 OG M1 ERAD2B (PAS_chr3_0911_ERAD2B)
   PAS_chr3_0911_OG_M1_misf -> PAS_chr3_0911_OG_M1_misf_G1  (endoplasmic reticulum)

13860. PAS_chr3_0911_OG_M1_ER no real function3 (PAS_chr3_0911_ERAD3B)
   PAS_chr3_0911_OG_M1_misf_G1 -> PAS_chr3_0911_OG_M1_misf_G2  (endoplasmic reticulum)

13861. PAS_chr3_0911_OG_M1_ER no real function4 (PAS_chr3_0911_ERAD4B)
   PAS_chr3_0911_OG_M1_misf_G2 -> PAS_chr3_0911_OG_M1_misf_G3  (endoplasmic reticulum)

13862. PAS chr3 0911 OG M1 GPImisfoldII (PAS_chr3_0911_ERAD5B)
   PAS_chr3_0911_OG_M1_misf_G3 -> PAS_chr3_0911_OG_M1_misf_G4  (endoplasmic reticulum)

13863. PAS_chr3_0911_OG_M1_Survaliancecplx formation of misfoled protein_Yos9p_Hrd3p_Hrd1p_Usa1p_Der1p (PAS_chr3_0911_ERADL_sec_Ubc6p_Ubc7p_Yos9p_Hrd1p_Hrd3p_Der1p_Usa1p_complex)
   PAS_chr3_0911_OG_M1_misf_G4 -> PAS_chr3_0911_OG_M1_misf_G5  (endoplasmic reticulum)

13864. PAS chr3 0911 OG M1 cycle accumulation (PAS_chr3_0911_cycle_accumulation)
   PAS_chr3_0911_OG_M1_misf -> PAS_chr3_0911_OG_M1_misf2  (endoplasmic reticulum)

13865. PAS chr3 0911 OG M1 cycle accumulation sec acc kar2p complex (PAS_chr3_0911_cycle_accumulation_sec_acc_Kar2p_complex)
   20 ATP + 20 H2O + PAS_chr3_0911_OG_M1_misf2 -> 20 ADP + 20 Phosphate + 20 H+ + PAS_chr3_0911_OG_M1_misfolding_acc  (endoplasmic reticulum)

13866. PAS_chr3_0911_OG_M1_s_COPII_normal_ERGL1A_sec_Sec12p_Sar1p_Sec23p_Sec24p_Erv29p_Bet1p_Bos1p_complex Pre budding complex forming for soluble proteins (PAS_chr3_0911_COPII_normal_ERGL1A_sec_Sec12p_Sar1p_Sec23p_Sec24p_Erv29p_Bet1p_Bos1p_complex)
   H2O + GTP + PAS_chr3_0911_OG_M1 -> Phosphate + H+ + GDP + PAS_chr3_0911_OG_M1_COP_coated  (endoplasmic reticulum)

13867. PAS_chr3_0911_OG_M1_s_COPII_normal_ERGL1A_sec_Sec12p_Sar1p_Shl23p_Lst1p_Erv29p_Bet1p_Bos1p_complex Pre budding complex forming for soluble proteins (PAS_chr3_0911_COPII_normal_ERGL1A_sec_Sec12p_Sar1p_Shl23p_Lst1p_Erv29p_Bet1p_Bos1p_complex)
   H2O + GTP + PAS_chr3_0911_OG_M1 -> Phosphate + H+ + GDP + PAS_chr3_0911_OG_M1_COP_coated  (endoplasmic reticulum)

13868. PAS_chr3_0915 folding into c (PAS_chr3_0915_folding_c)
   PAS_chr3_0915_peptide -> PAS_chr3_0915_folding  (cytoplasm)

13869. PAS_chr3_0915 Misfolding (PAS_chr3_0915_misfold_c)
   PAS_chr3_0915_folding -> PAS_chr3_0915_misfolding  (cytoplasm)

13870. PAS_chr3_0915 Misfolding (PAS_chr3_0915_degradation_misfolding_c)
   PAS_chr3_0915_misfolding -> PAS_chr3_0915_subunit  (cytoplasm)

13871. r_PAS_chr3_0915_subunit_degradation
   390 H2O + 390 ATP + PAS_chr3_0915_subunit -> 390 H+ + 390 Phosphate + 7 L-Glutamine + 20 L-Glutamate + 390 ADP + 6 L-Methionine + 23 L-Serine + 21 L-Alanine + 17 L-Aspartate + 28 Glycine + 16 L-Asparagine + 8 L-Arginine + 6 L-Tryptophan + 9 L-Phenylalanine + 25 L-Lysine + 11 L-Tyrosine + 15 L-Threonine + 6 L-Cysteine + 27 L-Leucine + 4 L-Histidine + 19 L-Valine + 7 L-Proline + 26 L-Isoleucine  (cytoplasm)

13872. PAS_chr3_0916_Post_translation_PSTA_sec_RAC_complex
   PAS_chr3_0916_peptide -> PAS_chr3_0916_translocate_1  (cytoplasm)

13873. PAS_chr3_0916_Post_translation_PSTA_sec_Ssa1_Ydj1_Snl1_complex
   H2O + ATP + PAS_chr3_0916_translocate_1 -> H+ + Phosphate + ADP + PAS_chr3_0916_translocate_2  (cytoplasm)

13874. PAS_chr3_0916_Post_translation_PSTA_sec_SEC61SEC63C_complex
   PAS_chr3_0916_translocate_2 -> PAS_chr3_0916_translocate_3  (cytoplasm)

13875. PAS_chr3_0916_ERNG_NG_OSTC_complex ER N-glycosylation (PAS_chr3_0916_ERNG_NG_sec_OSTC_complex)
   (Glc)3(GlcNAc)2(Man)9(PP-Dol)1 + PAS_chr3_0916 -> Dolichyl phosphate + PAS_chr3_0916_G3M9  (endoplasmic reticulum)

13876. PAS_chr3_0916_ERNG_FLI_NG_Cwh41p_complex ER Glycan trimming I (PAS_chr3_0916_ERNG_FLI_NG_sec_Cwh41p_complex)
   H2O + PAS_chr3_0916_G3M9 -> D-Glucose + PAS_chr3_0916_G2M9  (endoplasmic reticulum)

13877. PAS_chr3_0916_ERNG_FLII_NG_Rot2p_complex ER Glycan trimming II (PAS_chr3_0916_ERNG_FLII_NG_sec_Rot2p_complex)
   H2O + PAS_chr3_0916_G2M9 -> D-Glucose + PAS_chr3_0916_G1M9  (endoplasmic reticulum)

13878. PAS_chr3_0916_ERNG_FLIII_NG_Rot2p_complex ER Glycan trimming III (PAS_chr3_0916_ERNG_FLIII_NG_sec_Rot2p_complex)
   H2O + PAS_chr3_0916_G1M9 -> D-Glucose + PAS_chr3_0916_M9  (endoplasmic reticulum)

13879. PAS_chr3_0916_ERNG_FLIV_NG_Mns1p_complex ER demanosylation I (PAS_chr3_0916_ERNG_FLIV_NG_sec_Mns1p_complex)
   H2O + PAS_chr3_0916_M9 -> D-Mannose + PAS_chr3_0916_M8  (endoplasmic reticulum)

13880. PAS_chr3_0916_M8_COPII_TransM_ERGL1B_sec_Sec12p_Sar1p_Sec23p_Sec24p_Bet1p_Bos1p_complex Pre budding complex forming for soluble proteins (PAS_chr3_0916_COPII_TransM_ERGL1B_sec_Sec12p_Sar1p_Sec23p_Sec24p_Bet1p_Bos1p_complex)
   H2O + GTP + PAS_chr3_0916_M8 -> Phosphate + H+ + GDP + PAS_chr3_0916_M8_COP_coated  (endoplasmic reticulum)

13881. PAS_chr3_0916_M8_COPII_TransM_ERGL1B_sec_Sec12p_Sar1p_Shl23p_Lst1p_Bet1p_Bos1p_complex Pre budding complex forming for soluble proteins (PAS_chr3_0916_COPII_TransM_ERGL1B_sec_Sec12p_Sar1p_Shl23p_Lst1p_Bet1p_Bos1p_complex)
   H2O + GTP + PAS_chr3_0916_M8 -> Phosphate + H+ + GDP + PAS_chr3_0916_M8_COP_coated  (endoplasmic reticulum)

13882. PAS chr3 0916 M9 ERAD misfold sec Kar2p complex (PAS_chr3_0916_misfold_ERAD_sec_Kar2p_complex)
   8 ATP + 8 H2O + PAS_chr3_0916_M9 -> 8 ADP + 8 Phosphate + 8 H+ + PAS_chr3_0916_M9_misf  (endoplasmic reticulum)

13883. PAS chr3 0916 M9 ERAD2B (PAS_chr3_0916_ERAD2B)
   PAS_chr3_0916_M9_misf -> PAS_chr3_0916_M9_misf_G1  (endoplasmic reticulum)

13884. PAS_chr3_0916_M9_ER demanosylation_s_ERAD3A_sec_Mns1p_complex (PAS_chr3_0916_ERAD3A_sec_Mns1p_complex)
   H2O + PAS_chr3_0916_M9_misf_G1 -> D-Mannose + PAS_chr3_0916_M9_misf_G2  (endoplasmic reticulum)

13885. PAS_chr3_0916_M9_ERNG_FL_NG_Htm1p_Pdi1P complex ER demanosylation (PAS_chr3_0916_ERAD4A_sec_Mnl1p_Pdi1p_complex)
   H2O + PAS_chr3_0916_M9_misf_G2 -> D-Mannose + PAS_chr3_0916_M9_misf_G3  (endoplasmic reticulum)

13886. PAS chr3 0916 M9 GPImisfoldII (PAS_chr3_0916_ERAD5B)
   PAS_chr3_0916_M9_misf_G3 -> PAS_chr3_0916_M9_misf_G4  (endoplasmic reticulum)

13887. PAS_chr3_0916_M9_Survaliancecplx formation of misfoled protein_Yos9p_Hrd3p_Hrd1p_Usa1p_Der1p (PAS_chr3_0916_ERADL_sec_Ubc6p_Ubc7p_Yos9p_Hrd1p_Hrd3p_Der1p_Usa1p_complex)
   PAS_chr3_0916_M9_misf_G4 -> PAS_chr3_0916_M9_misf_G5  (endoplasmic reticulum)

13888. PAS chr3 0916 M9 cycle accumulation (PAS_chr3_0916_cycle_accumulation)
   PAS_chr3_0916_M9_misf -> PAS_chr3_0916_M9_misf2  (endoplasmic reticulum)

13889. PAS chr3 0916 M9 cycle accumulation sec acc kar2p complex (PAS_chr3_0916_cycle_accumulation_sec_acc_Kar2p_complex)
   80 ATP + 80 H2O + PAS_chr3_0916_M9_misf2 -> 80 ADP + 80 Phosphate + 80 H+ + PAS_chr3_0916_M9_misfolding_acc  (endoplasmic reticulum)

13890. PAS_chr3_0918 folding into c (PAS_chr3_0918_folding_c)
   PAS_chr3_0918_peptide -> PAS_chr3_0918_folding  (cytoplasm)

13891. PAS_chr3_0918 Misfolding (PAS_chr3_0918_misfold_c)
   PAS_chr3_0918_folding -> PAS_chr3_0918_misfolding  (cytoplasm)

13892. PAS_chr3_0918 Misfolding (PAS_chr3_0918_degradation_misfolding_c)
   PAS_chr3_0918_misfolding -> PAS_chr3_0918_subunit  (cytoplasm)

13893. r_PAS_chr3_0918_subunit_degradation
   781 H2O + 781 ATP + PAS_chr3_0918_subunit -> 781 H+ + 781 Phosphate + 26 L-Glutamine + 42 L-Glutamate + 781 ADP + 15 L-Methionine + 45 L-Serine + 43 L-Alanine + 41 L-Aspartate + 36 Glycine + 22 L-Asparagine + 31 L-Arginine + 4 L-Tryptophan + 22 L-Phenylalanine + 46 L-Lysine + 18 L-Tyrosine + 30 L-Threonine + 4 L-Cysteine + 73 L-Leucine + 12 L-Histidine + 39 L-Valine + 22 L-Proline + 31 L-Isoleucine  (cytoplasm)

13894. PAS_chr3_0922_Post_translation_PSTA_sec_RAC_complex
   PAS_chr3_0922_peptide -> PAS_chr3_0922_translocate_1  (cytoplasm)

13895. PAS_chr3_0922_Post_translation_PSTA_sec_Ssa1_Ydj1_Snl1_complex
   H2O + ATP + PAS_chr3_0922_translocate_1 -> H+ + Phosphate + ADP + PAS_chr3_0922_translocate_2  (cytoplasm)

13896. PAS_chr3_0922_Post_translation_PSTA_sec_SEC61SEC63C_complex
   PAS_chr3_0922_translocate_2 -> PAS_chr3_0922_translocate_3  (cytoplasm)

13897. PAS_chr3_0922_ERNG_NG_OSTC_complex ER N-glycosylation (PAS_chr3_0922_ERNG_NG_sec_OSTC_complex)
   (Glc)3(GlcNAc)2(Man)9(PP-Dol)1 + PAS_chr3_0922 -> Dolichyl phosphate + PAS_chr3_0922_G3M9  (endoplasmic reticulum)

13898. PAS_chr3_0922_ERNG_FLI_NG_Cwh41p_complex ER Glycan trimming I (PAS_chr3_0922_ERNG_FLI_NG_sec_Cwh41p_complex)
   H2O + PAS_chr3_0922_G3M9 -> D-Glucose + PAS_chr3_0922_G2M9  (endoplasmic reticulum)

13899. PAS_chr3_0922_ERNG_FLII_NG_Rot2p_complex ER Glycan trimming II (PAS_chr3_0922_ERNG_FLII_NG_sec_Rot2p_complex)
   H2O + PAS_chr3_0922_G2M9 -> D-Glucose + PAS_chr3_0922_G1M9  (endoplasmic reticulum)

13900. PAS_chr3_0922_ERNG_FLIII_NG_Rot2p_complex ER Glycan trimming III (PAS_chr3_0922_ERNG_FLIII_NG_sec_Rot2p_complex)
   H2O + PAS_chr3_0922_G1M9 -> D-Glucose + PAS_chr3_0922_M9  (endoplasmic reticulum)

13901. PAS_chr3_0922_ERNG_FLIV_NG_Mns1p_complex ER demanosylation I (PAS_chr3_0922_ERNG_FLIV_NG_sec_Mns1p_complex)
   H2O + PAS_chr3_0922_M9 -> D-Mannose + PAS_chr3_0922_M8  (endoplasmic reticulum)

13902. PAS_chr3_0922_M8_COPII_TransM_ERGL1B_sec_Sec12p_Sar1p_Sec23p_Sec24p_Bet1p_Bos1p_complex Pre budding complex forming for soluble proteins (PAS_chr3_0922_COPII_TransM_ERGL1B_sec_Sec12p_Sar1p_Sec23p_Sec24p_Bet1p_Bos1p_complex)
   H2O + GTP + PAS_chr3_0922_M8 -> Phosphate + H+ + GDP + PAS_chr3_0922_M8_COP_coated  (endoplasmic reticulum)

13903. PAS_chr3_0922_M8_COPII_TransM_ERGL1B_sec_Sec12p_Sar1p_Shl23p_Lst1p_Bet1p_Bos1p_complex Pre budding complex forming for soluble proteins (PAS_chr3_0922_COPII_TransM_ERGL1B_sec_Sec12p_Sar1p_Shl23p_Lst1p_Bet1p_Bos1p_complex)
   H2O + GTP + PAS_chr3_0922_M8 -> Phosphate + H+ + GDP + PAS_chr3_0922_M8_COP_coated  (endoplasmic reticulum)

13904. PAS chr3 0922 M9 ERAD misfold sec Kar2p complex (PAS_chr3_0922_misfold_ERAD_sec_Kar2p_complex)
   15 ATP + 15 H2O + PAS_chr3_0922_M9 -> 15 ADP + 15 Phosphate + 15 H+ + PAS_chr3_0922_M9_misf  (endoplasmic reticulum)

13905. PAS chr3 0922 M9 ERAD2B (PAS_chr3_0922_ERAD2B)
   PAS_chr3_0922_M9_misf -> PAS_chr3_0922_M9_misf_G1  (endoplasmic reticulum)

13906. PAS_chr3_0922_M9_ER demanosylation_s_ERAD3A_sec_Mns1p_complex (PAS_chr3_0922_ERAD3A_sec_Mns1p_complex)
   H2O + PAS_chr3_0922_M9_misf_G1 -> D-Mannose + PAS_chr3_0922_M9_misf_G2  (endoplasmic reticulum)

13907. PAS_chr3_0922_M9_ERNG_FL_NG_Htm1p_Pdi1P complex ER demanosylation (PAS_chr3_0922_ERAD4A_sec_Mnl1p_Pdi1p_complex)
   H2O + PAS_chr3_0922_M9_misf_G2 -> D-Mannose + PAS_chr3_0922_M9_misf_G3  (endoplasmic reticulum)

13908. PAS chr3 0922 M9 GPImisfoldII (PAS_chr3_0922_ERAD5B)
   PAS_chr3_0922_M9_misf_G3 -> PAS_chr3_0922_M9_misf_G4  (endoplasmic reticulum)

13909. PAS chr3 0922 M9 sec Ubc6p Ubc7p Hrd1p Hrd3p Der1p complex (PAS_chr3_0922_ERADM_sec_Ubc6p_Ubc7p_Hrd1p_Hrd3p_Der1p_complex)
   PAS_chr3_0922_M9_misf_G4 -> PAS_chr3_0922_M9_misf_G5  (endoplasmic reticulum)

13910. PAS chr3 0922 M9 ERADM2 sec Ubc6p Ubc7p Doa10p complex (PAS_chr3_0922_ERADM2_sec_Ubc6p_Ubc7p_Doa10p_complex)
   PAS_chr3_0922_M9_misf_G4 -> PAS_chr3_0922_M9_misf_G5  (endoplasmic reticulum)

13911. PAS chr3 0922 M9 cycle accumulation (PAS_chr3_0922_cycle_accumulation)
   PAS_chr3_0922_M9_misf -> PAS_chr3_0922_M9_misf2  (endoplasmic reticulum)

13912. PAS chr3 0922 M9 cycle accumulation sec acc kar2p complex (PAS_chr3_0922_cycle_accumulation_sec_acc_Kar2p_complex)
   150 ATP + 150 H2O + PAS_chr3_0922_M9_misf2 -> 150 ADP + 150 Phosphate + 150 H+ + PAS_chr3_0922_M9_misfolding_acc  (endoplasmic reticulum)

13913. PAS_chr3_0929 signal peptide recognition (PAS_chr3_0929_co_translation_TC_sec_SRPC_complex)
   PAS_chr3_0929_peptide -> PAS_chr3_0929_translocate_1  (cytoplasm)

13914. PAS_chr3_0929 signal peptide recognition (PAS_chr3_0929_co_translation_TC_sec_SRC_complex)
   PAS_chr3_0929_translocate_1 -> PAS_chr3_0929_translocate_2  (cytoplasm)

13915. Biding of PAS_chr3_0929-SRPC-SRC to the translocator SEC61C SRCPC and SRC dissociation (PAS_chr3_0929_co_translation_TC_sec_SEC61C_complex)
   2 H2O + 2 GTP + PAS_chr3_0929_translocate_2 -> H+ + 2 Phosphate + 2 GDP + PAS_chr3_0929_translocate_3  (cytoplasm)

13916. Biding of PAS_chr3_0929-SRPC-SRC to the translocator SEC61C alternative SRCPC and SRC dissociation (PAS_chr3_0929_co_translation_TC_sec_SSH1C_complex)
   2 H2O + 2 GTP + PAS_chr3_0929_translocate_2 -> H+ + 2 Phosphate + 2 GDP + PAS_chr3_0929_translocate_3  (cytoplasm)